One subsystem of m9-EX_fru_e:1.32Context_Model (extrevaro/e-merlin), a genome-scale metabolic model of Pseudomonas putida KT2440: 4 reactions and 4 genes.
The model file names no subsystems; reactions are grouped by the subsystem or pathway that their identifiers have in BiGG, VMH, KEGG or MetaCyc, so a group may be only a fragment of its pathway.

1. Hydrogenobyrinic acid a c diamide synthase  glutamine hydrolysing
   2 ATP C10H12N5O13P3 + 2 L-Glutamine + H2O + Hydrogenobyrinate => 2 ADP C10H12N5O10P2 + 2 L-Glutamate + 2 H+ + Hydrogenobyrinate a,c diamide + Diphosphate  (cytosol)
   Genes: PP_1673

2. Cobaltochelatase, EC 6.6.1.2
   ATP C10H12N5O13P3 + Co2+ + H2O + Hydrogenobyrinate a,c diamide => ADP C10H12N5O10P2 + Cob(II)yrinate a,c diamide + 2 H+ + Phosphate  (cytosol)
   Genes: PP_3507

3. Cobalamin biosynthesis
   Reduced FMN + H2O + O2 => 5,6-Dimethylbenzimidazole + 1,2-Dioxopropanoic acid + D-Erythrose 4-phosphate + Urea CH4N2O  (cytosol)
   Genes: PP_1674

4. Precorrin 3A + Oxygen <=> Precorrin 3B (NAD)
   2 H+ + NADH + O2 + Precorrin 3 A => H2O + NAD+ + Precorrin 3B  (cytosol)
   Genes: PP_4829

Subsystem: Cofactor and Prosthetic Group Biosynthesis, Porphyrin and Chlorophyll Metabolism